Nucleotide interconversion in Streptococcus agalactiae CCUG 37740
Subsystem of AGORA2 Streptococcus agalactiae CCUG 37740, a genome-scale metabolic model of Streptococcus agalactiae CCUG 37740, version 2.01. It holds 70 reactions and 50 genes.

reaction | equation | compartment | EC | gene rule | PMID
23PDE2: 2,3-Cyclic UMP 3-nucleotidohydrolase | 2,3-cyclic UMP(1-) + Water → 3-UMP(2-) + proton | cytosol | 3.1.4.16 | WP_000033919.1 or SAG0063_RS113800 | -
23PDE4: 2,3-Cyclic CMP 3-nucleotidohydrolase | 2,3-Cyclic CMP + Water → 3-cmp + proton | cytosol | 3.1.4.16 | SAG0063_RS113800 or WP_000033919.1 | -
23PDE7: 2,3-Cyclic AMP 3-nucleotidohydrolase | 2,3-Cyclic AMP + Water → 3-AMP(2-) + proton | cytosol | 3.1.4.16 | WP_000033919.1 or SAG0063_RS113800 | -
23PDE9: 2,3-Cyclic GMP 3-nucleotidohydrolase | 2,3-Cyclic GMP + Water → 3-GMP + proton | cytosol | 3.1.4.16 | SAG0063_RS113800 or WP_000033919.1 | -
ADK1: Adenylate Kinase | AMP + ATP ⇌ 2 ADP | cytosol | 2.7.4.3 | 1105260.3.860_17.peg | -
ADK3: Adentylate Kinase (GTP) | AMP + GTP ⇌ ADP + GDP | cytosol | 2.7.4.10, 2.7.4.4 | 1105260.3.860_17.peg | -
ADNCYC: Adenylate Cyclase | ATP → 3,5-cyclic AMP(1-) + Diphosphate | cytosol | 4.6.1.1 | (WP_000149081.1 or SAG0063_RS118000) or (WP_000149081.1 or SAG0063_RS118000) | -
ADPRDP: ADPribose Diphosphatase | ADPribose + Water → AMP + 2 proton + alpha-D-Ribose 5-phosphate | cytosol | 3.6.1.13 | SAG0063_RS113410 or QOR44_RS07540 | -
BPNT: 3, 5-Bisphosphate Nucleotidase | Water + adenosine 3,5-bismonophosphate(4-) → AMP + hydrogenphosphate | cytosol | 3.1.3.7, 3.1.3.97 | - | -
CYTDK1: ATPcytidine 5-Phosphotransferase | ATP + Cytidine → ADP + CMP + proton | cytosol | 2.7.1.213, 2.7.1.48 | SAG0063_RS112700 or udk | -
CYTDK2: cytidine kinase (GTP) | Cytidine + GTP → CMP + GDP + proton | cytosol | 2.7.1.213, 2.7.1.48 | SAG0063_RS112700 or udk | -
CYTK1: Cytidylate Kinase (CMP) | ATP + CMP ⇌ ADP + CDP | cytosol | 2.7.4.14, 2.7.4.25 | SAG0063_RS111535 or WP_001084717.1 | -
ADK5: adenylate kinase (CTP) | AMP + CTP ⇌ ADP + CDP | cytosol | - | 1105260.3.860_17.peg | -
NDPK3: Nucleoside-Diphosphate Kinase (ATP:CDP) | ATP + CDP ⇌ ADP + CTP | cytosol | 2.7.4.6 | SAG0063_RS112360 or WP_000438314.1 | -
RNTR3: ribonucleoside-triphosphate reductase (CTP) | CTP + Reduced thioredoxin → dCTP + Water + Oxidized thioredoxin | cytosol | 1.17.4.2 | SAG0063_RS119260 | -
ADK8: adenylate kinase (dCTP) | AMP + dCTP ⇌ ADP + dCDP | cytosol | - | 1105260.3.860_17.peg | -
CYTK2: Cytidylate Kinase (dCMP) | ATP + dCMP ⇌ ADP + dCDP | cytosol | 2.7.4.13, 2.7.4.14, 2.7.4.25 | WP_001084717.1 or SAG0063_RS111535 | -
NDPK7: Nucleoside-Diphosphate Kinase (ATP:dCDP) | ATP + dCDP ⇌ ADP + dCTP | cytosol | 2.7.4.6 | SAG0063_RS112360 or WP_000438314.1 | -
RNDR3: Ribonucleoside-Diphosphate Reductase (CDP) | CDP + Reduced thioredoxin → dCDP + Water + Oxidized thioredoxin | cytosol | 1.17.4.1 | (SAG0063_RS116815 or SAG0063_RS112735) and (SAG0063_RS113805 or SAG0063_RS116820) and (SAG0063_RS112740 or SAG0063_RS116825) | -
DURIK1: Deoxyuridine Kinase (ATP:Deoxyuridine) | ATP + Deoxyuridine → ADP + dUMP + proton | cytosol | 2.7.1.145, 2.7.1.21 | WP_000068112.1 or SAG0063_RS117915 | -
TMDS: Thymidylate Synthase | dUMP + 5,10-Methylenetetrahydrofolate → 7,8-Dihydrofolate + dTMP | cytosol | 2.1.1.45 | 1105260.3.24_20.peg | -
DTMPK: DTMP Kinase | ATP + dTMP → ADP + dTDP | cytosol | 2.7.4.12, 2.7.4.13, 2.7.4.9 | SAG0063_RS118410 or WP_000715594.1 | -
ADK10: adenylate kinase (dTTP) | AMP + dTTP ⇌ ADP + dTDP | cytosol | - | 1105260.3.860_17.peg | -
NDPK4: Nucleoside-Diphosphate Kinase (ATP:dTDP) | ATP + dTDP ⇌ ADP + dTTP | cytosol | 2.7.4.6 | SAG0063_RS112360 or WP_000438314.1 | -
URIDK3: ATP:dUMP Phosphotransferase | ATP + dUMP ⇌ ADP + dUDP | cytosol | 3.2.1.18 | (gmk or SAG0063_RS114860) or WP_000715594.1 | -
ADK11: adenylate kinase (dUTP) | AMP + dUTP ⇌ ADP + dUDP | cytosol | - | 1105260.3.860_17.peg | -
NDPK6: Nucleoside-Diphosphate Kinase (ATP:dUDP) | ATP + dUDP ⇌ ADP + dUTP | cytosol | 2.7.4.6 | SAG0063_RS112360 or WP_000438314.1 | -
DURIPP: Deoxyuridine Phosphorylase | Deoxyuridine + hydrogenphosphate ⇌ 2-Deoxy-D-ribose 1-phosphate + uracil | cytosol | 2.4.2.1, 2.4.2.2, 2.4.2.3, 2.4.2.4 | (SAG0063_RS120645 or SAG0063_RS120655) or (WP_000173387.1 or deoD or WP_001866071.1) | -
NDPK1: Nucleoside-Diphosphate Kinase (ATP:GDP) | ATP + GDP ⇌ ADP + GTP | cytosol | 2.7.4.6 | SAG0063_RS112360 or WP_000438314.1 | -
NDPK10: Nucleoside-Diphosphate Kinase (ATP:DIDP) | ATP + dIDP ⇌ ADP + dITP(4-) | cytosol | 2.7.4.6 | WP_000438314.1 | -
NDPK2: Nucleoside-Diphosphate Kinase (ATP:UDP) | ATP + UDP ⇌ ADP + UTP | cytosol | 2.7.4.6 | 1105260.3.1857_16.peg | -
CTPS1: CTP Synthase (NH3) | ATP + Ammonium + UTP → ADP + CTP + 2 proton + hydrogenphosphate | cytosol | 6.3.4.2 | SAG0063_RS117545 or (WP_000514047.1 or SAG0063_RS117455) | -
CYTDK4: UTPcytidine 5-phosphotransferase | Cytidine + UTP → CMP + proton + UDP | cytosol | 2.7.1.48 | SAG0063_RS112700 or udk | -
RNTR4: ribonucleoside-triphosphate reductase (UTP) | Reduced thioredoxin + UTP → dUTP + Water + Oxidized thioredoxin | cytosol | 1.17.4.2 | SAG0063_RS119260 | -
UTPATPT: Uridine triphosphate:AMP phosphotransferase | AMP + UTP ⇌ ADP + UDP | cytosol | 2.7.4.10 | 1105260.3.860_17.peg | -
NPPH: ATP:nucleoside-phosphate phosphotransferase | ATP + Nucleoside phosphate ⇌ ADP + Nucleoside diphosphate | cytosol | - | gmk or SAG0063_RS114860 | -
NTD7: 5-Nucleotidase (AMP) | AMP + Water → Adenosine + hydrogenphosphate | cytosol | 3.1.3.5 | SAG0063_RS119510 | -
ADNK1: Adenosine Kinase | Adenosine + ATP → ADP + AMP + proton | cytosol | 2.7.1.20, 2.7.1.74 | WP_000930245.1 or SAG0063_RS113210 | -
PUNP1: Purine-Nucleoside Phosphorylase (Adenosine) | Adenosine + hydrogenphosphate ⇌ Adenine + alpha-D-Ribose 1-phosphate | cytosol | 2.4.2.1 | (SAG0063_RS120655 or SAG0063_RS120645) or (deoD or WP_000173387.1 or WP_001866071.1) | -
PUNP7: Purine-Nucleoside Phosphorylase (Xanthosine) | hydrogenphosphate + xanthosine ⇌ alpha-D-Ribose 1-phosphate + Xanthine | cytosol | 2.4.2.-, 2.4.2.1 | (SAG0063_RS120645 or SAG0063_RS120655) or (WP_001866071.1 or WP_000173387.1 or deoD) | -
RNDR1: Ribonucleoside-Diphosphate Reductase (ADP) | ADP + Reduced thioredoxin → dADP + Water + Oxidized thioredoxin | cytosol | 1.17.4.1 | (SAG0063_RS116815 or SAG0063_RS112735) and (SAG0063_RS116820 or SAG0063_RS113805) and (SAG0063_RS116825 or SAG0063_RS112740) | -
ADK7: adenylate kinase (dATP) | AMP + dATP ⇌ ADP + dADP | cytosol | - | 1105260.3.860_17.peg | -
GK2: guanylate kinase (GMPdATP) | dATP + GMP ⇌ dADP + GDP | cytosol | 2.7.4.8 | gmk or SAG0063_RS114860 | -
NDPK8: Nucleoside-Diphosphate Kinase (ATP:dADP) | ATP + dADP ⇌ ADP + dATP | cytosol | 2.7.4.6 | SAG0063_RS112360 or WP_000438314.1 | -
r0345: ATP:AMP Phosphotransferase Ec:2.7.4.11 | ATP + dAMP(2-) ⇌ ADP + dADP | cytosol | 2.7.4.11 | WP_001050420.1 or SAG0063_RS117175 | -
RNDR2: Ribonucleoside-Diphosphate Reductase (GDP) | GDP + Reduced thioredoxin → dGDP + Water + Oxidized thioredoxin | cytosol | 1.17.4.1 | (SAG0063_RS116825 or SAG0063_RS112740) and (SAG0063_RS113805 or SAG0063_RS116820) and (SAG0063_RS112735 or SAG0063_RS116815) | -
ADK9: adenylate kinase (dGTP) | AMP + dGTP ⇌ ADP + dGDP | cytosol | - | 1105260.3.860_17.peg | -
DGK1: Deoxyguanylate Kinase (dGMP:ATP) | ATP + dGMP ⇌ ADP + dGDP | cytosol | 2.7.4.12, 2.7.4.13, 2.7.4.8 | (gmk or SAG0063_RS114860) or (gmk or SAG0063_RS114860) | -
NDPK5: Nucleoside-Diphosphate Kinase (ATP:dGDP) | ATP + dGDP ⇌ ADP + dGTP | cytosol | 2.7.4.6 | SAG0063_RS112360 or WP_000438314.1 | -
NTPTP1: Nucleoside triphosphate tripolyhydrolase | dGTP + Water → Deoxyguanosine + triphosphate(5-) | cytosol | 3.1.5.1 | SAG0063_RS116430 | -
r0456: ATP:Deoxyguanosine 5-Phosphotransferase | ATP + Deoxyguanosine → ADP + dGMP + proton | cytosol | 2.7.1.113 | ((SAG0063_RS113495 or WP_000909527.1) and SAG0063_RS113495) or SAG0063_RS113495 | -
NTD8: 5-Nucleotidase (dGMP) | dGMP + Water → Deoxyguanosine + hydrogenphosphate | cytosol | 3.1.3.5, 3.1.3.89 | SAG0063_RS119510 | -
ADK2: adenylate kinase (Inorganic triphosphate) | AMP + triphosphate(5-) ⇌ ADP + Diphosphate | cytosol | 2.7.4.3 | SAG0063_RS117175 or WP_001050420.1 | -
RNDR4: Ribonucleoside-Diphosphate Reductase (UDP) | Reduced thioredoxin + UDP → dUDP + Water + Oxidized thioredoxin | cytosol | 1.17.4.1 | (SAG0063_RS112740 or SAG0063_RS116825) and (SAG0063_RS116815 or SAG0063_RS112735) and (SAG0063_RS116820 or SAG0063_RS113805) | -
RNTR1: ribonucleoside-triphosphate reductase (ATP) | ATP + Reduced thioredoxin → dATP + Water + Oxidized thioredoxin | cytosol | 1.17.4.2 | SAG0063_RS119260 | -
RNTR2: ribonucleoside-triphosphate reductase (GTP) | GTP + Reduced thioredoxin → dGTP + Water + Oxidized thioredoxin | cytosol | 1.17.4.2 | SAG0063_RS119260 | -
TMDK1: Thymidine Kinase (ATP:Thymidine) | ATP + Thymidine → ADP + dTMP + proton | cytosol | 2.7.1.145, 2.7.1.21 | WP_000068112.1 or SAG0063_RS117915 | -
UMPK: UMP Kinase | ATP + UMP ⇌ ADP + UDP | cytosol | 2.7.4.14, 2.7.4.22, 2.7.4.4 | (WP_001050420.1 or SAG0063_RS117175) or (gmk or SAG0063_RS114860) | -
ADSS: Adenylosuccinate Synthase | L-aspartate + GTP + IMP → N6-(1,2-Dicarboxyethyl)-AMP + GDP + 2 proton + hydrogenphosphate | cytosol | 6.3.4.4 | 1105260.3.284.peg | -
CYTDK3: ITPcytidine 5-phosphotransferase | Cytidine + ITP(3-) → CMP + proton + IDP(3-) | cytosol | 2.7.4.14 | WP_001084717.1 or SAG0063_RS111535 | -
NDPK9: Nucleoside-Diphosphate Kinase (ATP:IDP) | ATP + IDP(3-) ⇌ ADP + ITP(3-) | cytosol | 2.7.4.6 | SAG0063_RS112360 or WP_000438314.1 | -
DADA: Deoxyadenosine Deaminase | 2-deoxyadenosine + Water + proton → Deoxyinosine + Ammonium | cytosol | 3.5.4.4 | WP_000189639.1 or SAG0063_RS120485 | -
DADNK: Deoxyadenosine Kinase | ATP + 2-deoxyadenosine → ADP + dAMP(2-) + proton | cytosol | 2.7.1.145, 2.7.1.74, 2.7.1.76 | (WP_000909527.1 or SAG0063_RS113495) and SAG0063_RS113495 | -
NTD6: 5-Nucleotidase (dAMP) | dAMP(2-) + Water → 2-deoxyadenosine + hydrogenphosphate | cytosol | 3.1.3.5, 3.1.3.89 | SAG0063_RS119510 | -
GK1: Guanylate Kinase (GMP:ATP) | ATP + GMP ⇌ ADP + GDP | cytosol | 2.7.4.8 | (SAG0063_RS114860 or gmk) or (gmk or SAG0063_RS114860) | -
GMPR: GMP Reductase | GMP + 2 proton + Nicotinamide adenine dinucleotide phosphate - reduced → IMP + Nicotinamide adenine dinucleotide phosphate + Ammonium | cytosol | 1.7.1.7 | 1105260.3.703.peg | -
IMPD: IMP Dehydrogenase | Water + IMP + Nicotinamide adenine dinucleotide → proton + Nicotinamide adenine dinucleotide - reduced + Xanthosine 5-phosphate | cytosol | 1.1.1.205 | 1105260.3.1159_19.peg | -
GMPS2: GMP Synthase | ATP + L-glutamine + Water + Xanthosine 5-phosphate → AMP + L-glutamate + GMP + 2 proton + Diphosphate | cytosol | 6.3.5.2 | 1105260.3.311_17.peg | -
NTD9: 5-Nucleotidase (GMP) | GMP + Water → Guanosine + hydrogenphosphate | cytosol | 3.1.3.5 | SAG0063_RS119510 | -
NTD10: 5-Nucleotidase (XMP) | Water + Xanthosine 5-phosphate → hydrogenphosphate + xanthosine | cytosol | 3.1.3.5 | SAG0063_RS119510 | -

Genes: WP_000033919.1, SAG0063_RS113800, 1105260.3.860_17.peg, SAG0063_RS117175, WP_001050420.1, WP_000149081.1, SAG0063_RS118000, WP_000930245.1, SAG0063_RS113210, SAG0063_RS113410, QOR44_RS07540, 1105260.3.284.peg, SAG0063_RS117545, WP_000514047.1, SAG0063_RS117455, SAG0063_RS112700, udk, WP_001084717.1, SAG0063_RS111535, WP_000189639.1, SAG0063_RS120485, WP_000909527.1, SAG0063_RS113495, gmk, SAG0063_RS114860, SAG0063_RS118410, WP_000715594.1, WP_000068112.1, SAG0063_RS117915, SAG0063_RS120645, SAG0063_RS120655, WP_000173387.1, deoD, WP_001866071.1, 1105260.3.703.peg, 1105260.3.311_17.peg, 1105260.3.1159_19.peg, SAG0063_RS112360, WP_000438314.1, 1105260.3.1857_16.peg, SAG0063_RS119510, SAG0063_RS116430, SAG0063_RS116815, SAG0063_RS112735, SAG0063_RS116820, SAG0063_RS113805, SAG0063_RS116825, SAG0063_RS112740, SAG0063_RS119260, 1105260.3.24_20.peg